AGORA2 Streptococcus pneumoniae GA18068: Lysine metabolism
Organism: Streptococcus pneumoniae GA18068
8 reactions and 8 genes.

1. 4-hydroxy-tetrahydrodipicolinate synthase
   L-Aspartate 4-semialdehyde + Pyruvate ⇌ 4-hydroxy-tetrahydrodipicolinate + H2O + H+  (cytosol)
   Genes: 760794.3.1021.peg or 760794.3.1800.peg

2. 4-hydroxy-tetrahydrodipicolinate reductase
   4-hydroxy-tetrahydrodipicolinate + H+ + NADH ⇌ H2O + NAD+ + 2,3,4,5-Tetrahydrodipicolinate  (cytosol)
   Genes: 760794.3.1552.peg

3. L,L-diaminopimelate aminotransferase (irreversible)
   L-glutamate + H2O + H+ + 2,3,4,5-Tetrahydrodipicolinate → LL-2,6-Diaminoheptanedioate + 2-Oxoglutarate  (cytosol)
   Genes: 760794.3.2085.peg

4. Acetyl-L,L-diaminopimelate aminotransferase, EC 2.6.1.-
   2-Oxoglutarate + N6-Acetyl-LL-2,6-diaminoheptanedioate ⇌ N Acetyl L 2 amino 6 oxopimelate + L-glutamate  (cytosol)
   Genes: 760794.3.2084.peg
   MetaNetX MNXR36038

5. 2,3,4,5-Tetrahydrodipicolinate conversion to L-2-Amino-6-oxopimelate (spontaneous)
   H2O + H+ + 2,3,4,5-Tetrahydrodipicolinate → L-2-Amino-6-oxopimelate  (cytosol)

6. N-acetyl-L,L-diaminopimelate deacetylase irreversible
   H2O + N6-Acetyl-LL-2,6-diaminoheptanedioate → LL-2,6-Diaminoheptanedioate + Acetate  (cytosol)
   Genes: CN40_RS13430

7. diaminopimelate decarboxylase, EC 4.1.1.20
   meso-2,6-Diaminoheptanedioate + H+ → CO2 + L-lysine  (cytosol)
   Genes: CN40_RS12670
   MetaNetX MNXR1430

8. lysine decarboxylase, EC 4.1.1.18
   H+ + L-lysine → 1,5-Diaminopentane + CO2  (cytosol)
   Genes: CN40_RS07540
   MetaNetX MNXR3346